Reactions with no subsystem in Lactobacillus animalis KCTC 3501 DSM 20602
Subsystem of EMBL GEMs Lactobacillus animalis KCTC 3501 DSM 20602, a genome-scale metabolic model of Lactobacillus animalis KCTC 3501 DSM 20602. It holds 9 reactions and 7 genes.

1. Cystathionine b synthase
   L-Homocysteine + L-Serine → H2O + L Cystathionine  (cytosol)
   Genes: WP_010688145.1

2. Cystathionine g lyase
   H2O + L Cystathionine → 2-Oxobutanoate + L-Cysteine + Ammonium  (cytosol)
   Genes: WP_010688144.1

3. Biomass reaction
   0.000215957 10-Formyltetrahydrofolate + 0.497466 L-Alanine + 0.000215957 S-Adenosyl-L-methionine + 0.286451 L-Arginine + 0.233442 L-Asparagine + 0.233442 L-Aspartate + 52.4155 ATP + 0.00504062 Calcium + 0.00504062 Chloride + 0.000557809 CoA + 9.68419e-05 Co2+ + 0.129292 CTP + 0.000686609 Cu2+ + 0.0886878 L-Cysteine + 0.0253397 DATP + 0.0261638 DCTP + 0.0261638 DGTP + 0.0253397 DTTP + 0.000215957 FAD + 0.00650293 Fe2+ + 0.00756142 Fe3+ + 0.254849 L-Glutamine + 0.254849 L-Glutamate + 0.59329 Glycine + 0.208303 GTP + 47.0666 H2O + 0.0917461 L-Histidine + 0.281354 L-Isoleucine + 0.189029 Potassium + 0.436303 L-Leucine + 0.332324 L-Lysine + 0.148832 L-Methionine + 0.00840103 Magnesium + 0.000215957 5,10-Methylenetetrahydrofolate + 0.000669178 Mn2+ + 9.68419e-05 Menaquinol 8 + 0.00177318 NAD+ + 0.000432883 NADP+ + 0.179414 L-Phenylalanine + 0.214074 L-Proline + 0.000215957 Pyridoxal 5'-phosphate + 0.000215957 Riboflavin + 0.208977 L-Serine + 0.004201 Sulfate + 0.000215957 5,6,7,8-Tetrahydrofolate + 0.000215957 Thiamine diphosphate + 0.245675 L-Threonine + 0.0550478 L-Tryptophan + 0.133541 L-Tyrosine + 0.0968419 Undecaprenyl-diphospho-N-acetylmuramoyl-(N-acetylglucosamine)-L-ala-D-glu-meso-2,6-diaminopimeloyl-D-ala-D-ala + 0.139553 UTP + 0.409798 L-Valine + 0.000330231 Zinc → 52.2462 ADP + 52.2462 H+ + 52.242 Phosphate + 0.749462 Diphosphate  (cytosol)

4. NAD(P)H-flavin oxidoreductase, EC 1.5.1.39
   Reduced FMN + NADP+ → FMN + H+ + NADPH  (cytosol)

5. Hydroxymethylglutaryl CoA synthase (ir), EC 2.3.3.10
   Acetoacetyl-CoA + Acetyl-CoA + H2O → CoA + H+ + Hydroxymethylglutaryl CoA  (cytosol)
   Genes: WP_010688806.1

6. Hydroxymethylglutaryl CoA reductase (ir), EC 1.1.1.34
   2 H+ + 2 NADPH + Hydroxymethylglutaryl CoA → CoA + 2 NADP+ + R Mevalonate  (cytosol)
   Genes: WP_056938496.1

7. IMP cyclohydrolase, EC 3.5.4.10
   5-Formamido-1-(5-phospho-D-ribosyl)imidazole-4-carboxamide → H2O + IMP  (cytosol)
   Genes: WP_056938470.1

8. Nicotinate phosphoribosyltransferase
   Nicotinate D-ribonucleotide + Diphosphate ⇌ H+ + Nicotinate + 5-Phospho-alpha-D-ribose 1-diphosphate  (cytosol)
   Genes: WP_010688543.1

9. Phosphoglycerate mutase, EC 5.4.2.12
   3-Phospho-D-glycerate ⇌ D-Glycerate 2-phosphate  (cytosol)
   Genes: WP_010688283.1

Genes: WP_010688144.1, WP_010688145.1, WP_056938496.1, WP_010688806.1, WP_056938470.1, WP_010688543.1, WP_010688283.1